fatty acid elongation -- saturated in an organism or community that the file does not name
Subsystem of F_prausnitzii_A2165 (cumbof/muODE), a genome-scale metabolic model of an organism or community that the file does not name. It holds 88 reactions and 4 genes.

reaction | equation | compartment | EC | gene rule | PMID
rxn05324_c0: Dodecanoyl-[acyl-carrier protein]:malonyl-CoA C-acyltransferase(decarboxylating, oxoacyl- and enoyl-reducing) | H+ + NADH + (2E)-Dodecenoyl-[acp] -> NAD + Dodecanoyl-ACP | cytosol | 1.3.1.9 | CP022479_1_2161 or CP022479_1_2350 | -
rxn05345_c0: dodecanoyl-[acyl-carrier-protein]:malonyl-[acyl-carrier-protein] C-acyltransferase (decarboxylating) | H+ + Dodecanoyl-ACP + Malonyl-acyl-carrierprotein- -> CO2 + 3-oxotetradecanoyl-acp + ACP | cytosol | 2.3.1.179, 2.3.1.41 | CP022479_1_2160 or CP022479_1_2165 or CP022479_1_2350 | -
rxn05342_c0: (3R)-3-Hydroxytetradecanoyl-[acyl-carrier-protein]:NADP+ oxidoreductase | NADP + HMA <-> H+ + NADPH + 3-oxotetradecanoyl-acp | cytosol | 2.3.1.85, 2.3.1.86 | CP022479_1_2350 | -
rxn05329_c0: (3R)-3-Hydroxybutanoyl-[acyl-carrier-protein] hydro-lyase | (R)-3-Hydroxybutanoyl-[acyl-carrier protein] -> H2O + But-2-enoyl-[acyl-carrier protein] | cytosol | 4.2.1.59 | - | -
rxn05322_c0: Butyryl-[acyl-carrier protein]:malonyl-CoA C-acyltransferase(decarboxylating, oxoacyl- and enoyl-reducing) | H+ + NADH + But-2-enoyl-[acyl-carrier protein] -> NAD + Butyryl-ACP | cytosol | 1.3.1.9 | CP022479_1_2161 or CP022479_1_2350 | -
rxn05346_c0: butyryl-[acyl-carrier protein]:malonyl-[acyl-carrier-protein] C-acyltransferase (decarboxylating) | H+ + Butyryl-ACP + Malonyl-acyl-carrierprotein- -> CO2 + 3-Oxohexanoyl-[acp] + ACP | cytosol | 2.3.1.179, 2.3.1.41 | CP022479_1_2160 or CP022479_1_2165 or CP022479_1_2350 | -
rxn05337_c0: (3R)-3-Hydroxyhexanoyl-[acyl-carrier-protein]:NADP+ oxidoreductase | NADP + D-3-Hydroxyhexanoyl-[acp] <-> H+ + NADPH + 3-Oxohexanoyl-[acp] | cytosol | 2.3.1.85, 2.3.1.86 | CP022479_1_2350 | -
rxn05353_c0: Butyryl-[acyl-carrier protein]:malonyl-CoA C-acyltransferase(decarboxylating, oxoacyl- and enoyl-reducing and thioester-hydrolysing) | H+ + NADPH + But-2-enoyl-[acyl-carrier protein] -> NADP + Butyryl-ACP | cytosol | 1.3.1.10, 1.3.1.104, 1.3.1.39 | CP022479_1_2161 | -
rxn07981_c0: 3-hydroxyacyl-[acyl-carrier-protein] dehydratase (n-C4:0) | (R)-3-Hydroxyacyl-[acyl-carrier protein] <-> H2O + But-2-enoyl-[acyl-carrier protein] | cytosol | 4.2.1.59 | - | -
rxn05330_c0: (3R)-3-Hydroxybutanoyl-[acyl-carrier-protein] hydro-lyase | D-3-Hydroxyhexanoyl-[acp] <-> H2O + (2E)-Hexenoyl-[acp] | cytosol | 2.3.1.85, 2.3.1.86 | CP022479_1_2350 | -
rxn05326_c0: Hexanoyl-[acyl-carrier protein]:malonyl-CoA C-acyltransferase(decarboxylating, oxoacyl- and enoyl-reducing) | H+ + NADH + (2E)-Hexenoyl-[acp] -> NAD + Hexanoyl-ACP | cytosol | 1.3.1.9 | CP022479_1_2161 or CP022479_1_2350 | -
rxn05350_c0: hexanoyl-[acyl-carrier protein]:malonyl-[acyl-carrier-protein] C-acyltransferase (decarboxylating) | H+ + Hexanoyl-ACP + Malonyl-acyl-carrierprotein- -> CO2 + 3-oxooctanoyl-acp + ACP | cytosol | 2.3.1.179, 2.3.1.41 | CP022479_1_2160 or CP022479_1_2165 or CP022479_1_2350 | -
rxn05341_c0: (3R)-3-Hydroxyoctanoyl-[acyl-carrier-protein]:NADP+ oxidoreductase | NADP + (R)-3-Hydroxyoctanoyl-[acyl-carrier protein] <-> H+ + NADPH + 3-oxooctanoyl-acp | cytosol | 2.3.1.85, 2.3.1.86 | CP022479_1_2350 | -
rxn05357_c0: Hexanoyl-[acyl-carrier protein]:oxoacyl- and enoyl-reducing and thioester-hydrolysing) | H+ + NADPH + (2E)-Hexenoyl-[acp] -> NADP + Hexanoyl-ACP | cytosol | 2.3.1.85, 2.3.1.86 | CP022479_1_2161 or CP022479_1_2350 | -
rxn05332_c0: (3R)-3-Hydroxypalmitoyl-[acyl-carrier-protein] hydro-lyase | R-3-hydroxypalmitoyl-acyl-carrierprotein- <-> H2O + (2E)-Hexadecenoyl-[acp] | cytosol | 2.3.1.85, 2.3.1.86 | CP022479_1_2350 | -
rxn05328_c0: Hexadecanoyl-[acyl-carrier protein]:malonyl-CoA C-acyltransferase(decarboxylating, oxoacyl- and enoyl-reducing) | H+ + NADH + (2E)-Hexadecenoyl-[acp] -> NAD + hexadecanoyl-acp | cytosol | 1.3.1.9 | CP022479_1_2161 or CP022479_1_2350 | -
rxn05354_c0: Hexadecanoyl-[acyl-carrier protein:malonyl-CoA C-acyltransferase(decarboxylating, oxoacyl- and enoyl-reducing and thioester-hydrolysing) | H+ + NADPH + (2E)-Hexadecenoyl-[acp] -> NADP + hexadecanoyl-acp | cytosol | 2.3.1.85, 2.3.1.86 | CP022479_1_2161 or CP022479_1_2350 | -
rxn08392_c0: trans hexadecenoyl-[acp] reductase | H+ + NADH + (2E)-Hexadecenoyl-[acp] -> NAD + Palmitoyl-ACP | cytosol | 1.3.1.9 | CP022479_1_2161 | -
rxn08001_c0: 3-oxoacyl-[acyl-carrier-protein] synthase (n-C18:0) | H+ + Malonyl-acyl-carrierprotein- + Palmitoyl-ACP -> CO2 + ACP + 3-Oxooctadecanoyl-[acyl-carrier protein] | cytosol | 2.3.1.179, 2.3.1.41 | CP022479_1_2165 | -
rxn07992_c0: 3-oxoacyl-[acyl-carrier-protein] reductase (n-C18:0) | H+ + NADPH + 3-Oxooctadecanoyl-[acyl-carrier protein] <-> NADP + R-3-Hydroxyoctadecanoyl-acyl-carrierprotein- | cytosol | 1.1.1.100 | - | -
rxn07979_c0: 3-hydroxyacyl-[acyl-carrier-protein] dehydratase (n-C18:0) | R-3-Hydroxyoctadecanoyl-acyl-carrierprotein- -> H2O + trans-octadec-2-enoyl-[acyl-carrier protein] | cytosol | 4.2.1.59 | - | -
rxn08393_c0: trans hexadecenoyl-[acp] reductase (NADPH, B-specific) | H+ + NADPH + (2E)-Hexadecenoyl-[acp] <-> NADP + Palmitoyl-ACP | cytosol | 1.3.1.10, 1.3.1.104, 1.3.1.39 | CP022479_1_2161 | -
rxn05334_c0: (3R)-3-Hydroxybutanoyl-[acyl-carrier-protein] hydro-lyase | (R)-3-Hydroxyoctanoyl-[acyl-carrier protein] -> H2O + (2E)-Octenoyl-[acp] | cytosol | 2.3.1.85, 2.3.1.86 | CP022479_1_2350 | -
rxn05325_c0: Octanoyl-[acyl-carrier protein]:malonyl-CoA C-acyltransferase(decarboxylating, oxoacyl- and enoyl-reducing) | H+ + NADH + (2E)-Octenoyl-[acp] -> NAD + Octanoyl-ACP | cytosol | 1.3.1.9 | CP022479_1_2161 or CP022479_1_2350 | -
rxn05343_c0: Octanoyl-[acyl-carrier protein]:malonyl-[acyl-carrier-protein] C-acyltransferase (decarboxylating) | H+ + Octanoyl-ACP + Malonyl-acyl-carrierprotein- -> CO2 + 3-oxodecanoyl-acp + ACP | cytosol | 2.3.1.179, 2.3.1.41 | CP022479_1_2160 or CP022479_1_2165 or CP022479_1_2350 | -
rxn05338_c0: (3R)-3-Hydroxydecanoyl-[acyl-carrier-protein]:NADP+ oxidoreductase | H+ + NADPH + 3-oxodecanoyl-acp -> NADP + (R)-3-Hydroxydecanoyl-[acyl-carrier protein] | cytosol | 2.3.1.85, 2.3.1.86 | CP022479_1_2350 | -
rxn05333_c0: (3R)-3-Hydroxybutanoyl-[acyl-carrier-protein] hydro-lyase | (R)-3-Hydroxydecanoyl-[acyl-carrier protein] <-> H2O + (2E)-Decenoyl-[acp] | cytosol | 2.3.1.85, 2.3.1.86 | CP022479_1_2350 | -
rxn05327_c0: Decanoyl-[acyl-carrier protein]:malonyl-CoA C-acyltransferase(decarboxylating, oxoacyl- and enoyl-reducing) | H+ + NADH + (2E)-Decenoyl-[acp] -> NAD + Decanoyl-ACP | cytosol | 1.3.1.9 | CP022479_1_2161 or CP022479_1_2350 | -
rxn05348_c0: Decanoyl-[acyl-carrier protein]:malonyl-[acyl-carrier-protein] C-acyltransferase (decarboxylating) | H+ + Decanoyl-ACP + Malonyl-acyl-carrierprotein- -> CO2 + 3-oxododecanoyl-acp + ACP | cytosol | 2.3.1.179, 2.3.1.41 | CP022479_1_2160 or CP022479_1_2165 or CP022479_1_2350 | -
rxn05340_c0: (3R)-3-Hydroxydodecanoyl-[acyl-carrier-protein]:NADP+ oxidoreductase | NADP + D-3-Hydroxydodecanoyl-[acp] <-> H+ + NADPH + 3-oxododecanoyl-acp | cytosol | 2.3.1.85, 2.3.1.86 | CP022479_1_2350 | -
rxn05356_c0: Decanoyl-[acyl-carrier protein]:malonyl-CoA C-acyltransferase(decarboxylating, oxoacyl- and enoyl-reducing and thioester-hydrolysing) | H+ + NADPH + (2E)-Decenoyl-[acp] -> NADP + Decanoyl-ACP | cytosol | 2.3.1.85, 2.3.1.86 | CP022479_1_2161 or CP022479_1_2350 | -
rxn05352_c0: Octanoyl-[acyl-carrier protein]:malonyl-CoA C-acyltransferase(decarboxylating, oxoacyl- and enoyl-reducing and thioester-hydrolysing) | H+ + NADPH + (2E)-Octenoyl-[acp] -> NADP + Octanoyl-ACP | cytosol | 2.3.1.85, 2.3.1.86 | CP022479_1_2161 or CP022479_1_2350 | -
rxn05335_c0: (3R)-3-Hydroxypalmitoyl-[acyl-carrier-protein] hydro-lyase | HMA <-> H2O + (2E)-Tetradecenoyl-[acp] | cytosol | 2.3.1.85, 2.3.1.86 | CP022479_1_2350 | -
rxn05323_c0: Tetradecanoyl-[acyl-carrier protein]:malonyl-CoA C-acyltransferase(decarboxylating, oxoacyl- and enoyl-reducing) | H+ + NADH + (2E)-Tetradecenoyl-[acp] -> NAD + Myristoyl-ACP | cytosol | 1.3.1.9 | CP022479_1_2161 or CP022479_1_2350 | -
rxn05344_c0: Tetradecanoyl-[acyl-carrier protein]:malonyl-[acyl-carrier-protein] C-acyltransferase (decarboxylating) | H+ + Myristoyl-ACP + Malonyl-acyl-carrierprotein- -> CO2 + 3-oxohexadecanoyl-acp + ACP | cytosol | 2.3.1.179, 2.3.1.41 | CP022479_1_2160 or CP022479_1_2165 or CP022479_1_2350 | -
rxn05336_c0: (3R)-3-Hydroxypalmitoyl-[acyl-carrier-protein]:NADP+ oxidoreductase | NADP + R-3-hydroxypalmitoyl-acyl-carrierprotein- <-> H+ + NADPH + 3-oxohexadecanoyl-acp | cytosol | 2.3.1.85, 2.3.1.86 | CP022479_1_2350 | -
rxn05351_c0: Tetradecanoyl-[acyl-carrier protein]:malonyl-CoA C-acyltransferase(decarboxylating, oxoacyl- and enoyl-reducing and thioester-hydrolysing) | H+ + NADPH + (2E)-Tetradecenoyl-[acp] -> NADP + Myristoyl-ACP | cytosol | 2.3.1.85, 2.3.1.86 | CP022479_1_2161 or CP022479_1_2350 | -
rxn05339_c0: (3R)-3-Hydroxybutanoyl-[acyl-carrier protein]:NADP+ oxidoreductase | NADP + (R)-3-Hydroxybutanoyl-[acyl-carrier protein] <-> H+ + NADPH + Acetoacetyl-ACP | cytosol | 2.3.1.85, 2.3.1.86 | CP022479_1_2350 | -
rxn05347_c0: Acyl-[acyl-carrier-protein]:malonyl-[acyl-carrier-protein] C-acyltransferase (decarboxylating) | H+ + Malonyl-acyl-carrierprotein- + Acetyl-ACP -> CO2 + Acetoacetyl-ACP + ACP | cytosol | 2.3.1.179, 2.3.1.41 | CP022479_1_2160 or CP022479_1_2165 or CP022479_1_2350 | -
rxn05355_c0: Dodecanoyl-[acyl-carrier protein]: malonyl-CoA C-acyltransferase(decarboxylating, oxoacyl- and enoyl-reducing and thioester-hydrolysing) | H+ + NADPH + (2E)-Dodecenoyl-[acp] -> NADP + Dodecanoyl-ACP | cytosol | 2.3.1.85, 2.3.1.86 | CP022479_1_2161 or CP022479_1_2350 | -
rxn05360_c0: 4-methyl-3-oxo-hexanoyl-ACP:NADP+ oxidoreductase | H+ + NADPH + 4-methyl-3-oxo-hexanoyl-ACP <-> NADP + 4-methyl-3-hydroxy-hexanoyl-ACP | cytosol | 1.1.1.100 | - | -
rxn05364_c0: 6-methyl-3-oxo-octanoyl-ACP:NADP+ oxidoreductase | H+ + NADPH + 6-methyl-3-oxo-octanoyl-ACP <-> NADP + 6-methyl-3-hydroxy-octanoyl-ACP | cytosol | 1.1.1.100 | - | -
rxn05368_c0: 8-methyl-3-oxo-decanoyl-ACP:NADP+ oxidoreductase | H+ + NADPH + 8-methyl-3-oxo-decanoyl-ACP <-> NADP + 8-methyl-3-hydroxy-decanoyl-ACP | cytosol | 1.1.1.100 | - | -
rxn05372_c0: 10-methyl-3-oxo-dodecanoyl-ACP:NADP+ oxidoreductase | H+ + NADPH + 10-methyl-3-oxo-dodecanoyl-ACP <-> NADP + 10-methyl-3-hydroxy-dodecanoyl-ACP | cytosol | 1.1.1.100 | - | -
rxn05376_c0: 12-methyl-3-oxo-tetra-decanoyl-ACP:NADP+ oxidoreductase | H+ + NADPH + 12-methyl-3-oxo-tetra-decanoyl-ACP <-> NADP + 12-methyl-3-hydroxy-tetra-decanoyl-ACP | cytosol | 1.1.1.100 | - | -
rxn05380_c0: 14-methyl-3-oxo-hexa-decanoyl-ACP:NADP+ oxidoreductase | H+ + NADPH + 14-methyl-3-oxo-hexa-decanoyl-ACP <-> NADP + 14-methyl-3-hydroxy-hexa-decanoyl-ACP | cytosol | 1.1.1.100 | - | -
rxn05385_c0: 5-methyl-3-oxo-hexanoyl-ACP:NADP+ oxidoreductase | H+ + NADPH + 5-methyl-3-oxo-hexanoyl-ACP <-> NADP + 5-methyl-3-hydroxy-hexanoyl-ACP | cytosol | 1.1.1.100 | - | -
rxn05389_c0: 7-methyl-3-oxo-octanoyl-ACP:NADP+ oxidoreductase | H+ + NADPH + 7-methyl-3-oxo-octanoyl-ACP <-> NADP + 7-methyl-3-hydroxy-octanoyl-ACP | cytosol | 1.1.1.100 | - | -
rxn05393_c0: 9-methyl-3-oxo-decanoyl-ACP:NADP+ oxidoreductase | H+ + NADPH + 9-methyl-3-oxo-decanoyl-ACP <-> NADP + 9-methyl-3-hydroxy-decanoyl-ACP | cytosol | 1.1.1.100 | - | -
rxn05397_c0: 11-methyl-3-oxo-dodecanoyl-ACP:NADP+ oxidoreductase | H+ + NADPH + 11-methyl-3-oxo-dodecanoyl-ACP <-> NADP + 11-methyl-3-hydroxy-dodecanoyl-ACP | cytosol | 1.1.1.100 | - | -
rxn05401_c0: 13-methyl-3-oxo-tetra-decanoyl-ACP:NADP+ oxidoreductase | H+ + NADPH + 13-methyl-3-oxo-tetra-decanoyl-ACP <-> NADP + 13-methyl-3-hydroxy-tetra-decanoyl-ACP | cytosol | 1.1.1.100 | - | -
rxn05405_c0: 15-methyl-3-oxo-hexa-decanoyl-ACP:NADP+ oxidoreductase | H+ + NADPH + 15-methyl-3-oxo-hexa-decanoyl-ACP <-> NADP + 15-methyl-3-hydroxy-hexa-decanoyl-ACP | cytosol | 1.1.1.100 | - | -
rxn05410_c0: 4-methyl-3-oxo-pentanoyl-ACP:NADP+ oxidoreductase | H+ + NADPH + 4-methyl-3-oxo-pentanoyl-ACP <-> NADP + 4-methyl-3-hydroxy-pentanoyl-ACP | cytosol | 1.1.1.100 | - | -
rxn05414_c0: 6-methyl-3-oxo-heptanoyl-ACP:NADP+ oxidoreductase | H+ + NADPH + 6-methyl-3-oxo-heptanoyl-ACP <-> NADP + 6-methyl-3-hydroxy-heptanoyl-ACP | cytosol | 1.1.1.100 | - | -
rxn05418_c0: 8-methyl-3-oxo-nonanoyl-ACP:NADP+ oxidoreductase | H+ + NADPH + 8-methyl-3-oxo-nonanoyl-ACP <-> NADP + 8-methyl-3-hydroxy-nonanoyl-ACP | cytosol | 1.1.1.100 | - | -
rxn05422_c0: 10-methyl-3-oxo-undecanoyl-ACP:NADP+ oxidoreductase | H+ + NADPH + 10-methyl-3-oxo-undecanoyl-ACP <-> NADP + 10-methyl-3-hydroxy-undecanoyl-ACP | cytosol | 1.1.1.100 | - | -
rxn05426_c0: 12-methyl-3-oxo-tridecanoyl-ACP:NADP+ oxidoreductase | H+ + NADPH + 12-methyl-3-oxo-tridecanoyl-ACP <-> NADP + 12-methyl-3-hydroxy-tridecanoyl-ACP | cytosol | 1.1.1.100 | - | -
rxn05430_c0: 14-methyl-3-oxo-pentadecanoyl-ACP:NADP+ oxidoreductase | H+ + NADPH + 14-methyl-3-oxo-pentadecanoyl-ACP <-> NADP + 14-methyl-3-hydroxy-pentadecanoyl-ACP | cytosol | 1.1.1.100 | - | -
rxn05461_c0: 3-Hydroxyoctodecanoyl-ACP:NADP+ oxidoreductase | H+ + NADPH + 3-Oxooctodecanoyl-ACP <-> NADP + 3-Hydroxyoctodecanoyl-ACP | cytosol | 1.1.1.100 | - | -
rxn05994_c0: acyl-[acyl-carrier-protein]:NAD+ oxidoreductase | H+ + NADH + trans-2,3-Dehydroacyl-[acyl-carrier protein] -> NAD + Acyl-[acyl-carrier protein] | cytosol | 1.3.1.9 | CP022479_1_2161 | -
rxn05995_c0: Acyl-[acyl-carrier protein]:NADP+ oxidoreductase (A-specific) | H+ + NADPH + trans-2,3-Dehydroacyl-[acyl-carrier protein] -> NADP + Acyl-[acyl-carrier protein] | cytosol | 1.3.1.10, 1.3.1.104, 1.3.1.39 | CP022479_1_2161 | -
rxn06698_c0: (3R)-3-Hydroxypalmitoyl-[acyl-carrier protein] hydro-lyase | R-3-hydroxypalmitoyl-acyl-carrierprotein- <-> H2O + 2-Hexadecenoyl-[acyl-carrier protein] | cytosol | 4.2.1.59 | - | -
rxn07579_c0: rxn07579 | H+ + NADH + (2E)-Octadecenoyl-[acp] -> NAD + Stearoyl-[acyl-carrier protein] | cytosol | 1.3.1.9 | CP022479_1_2161 | -
rxn07997_c0: 3-oxoacyl-[acyl-carrier-protein] synthase (n-C12:1) | H+ + Malonyl-acyl-carrierprotein- + cis-dec-3-enoyl-[acyl-carrier protein] -> CO2 + ACP + 3-oxo-cis-dodec-5-enoyl-[acyl-carrier protein] | cytosol | 2.3.1.179, 2.3.1.41 | CP022479_1_2165 | -
rxn07987_c0: 3-oxoacyl-[acyl-carrier-protein] reductase (n-C12:1) | H+ + NADPH + 3-oxo-cis-dodec-5-enoyl-[acyl-carrier protein] <-> NADP + (R)-3-hydroxy-cis-dodec-5-enoyl-[acyl-carrier protein] | cytosol | 1.1.1.100 | - | -
rxn07976_c0: 3-hydroxyacyl-[acyl-carrier-protein] dehydratase (n-C12:1) | (R)-3-hydroxy-cis-dodec-5-enoyl-[acyl-carrier protein] -> H2O + trans-3-cis-5-dodecenoyl-[acyl-carrier protein] | cytosol | 4.2.1.59 | - | -
rxn08386_c0: enoyl-[acyl-carrier-protein] reductase (NADH) (n-C12:1) | H+ + NADH + trans-3-cis-5-dodecenoyl-[acyl-carrier protein] <-> NAD + cis-dodec-5-enoyl-[acyl-carrier protein] | cytosol | 1.3.1.9 | CP022479_1_2161 | -
rxn07998_c0: 3-oxoacyl-[acyl-carrier-protein] synthase (n-C14:1) | H+ + Malonyl-acyl-carrierprotein- + cis-dodec-5-enoyl-[acyl-carrier protein] -> CO2 + ACP + 3-oxo-cis-myristol-7-eoyl-[acyl-carrier protein] | cytosol | 2.3.1.179, 2.3.1.41 | CP022479_1_2165 | -
rxn07989_c0: 3-oxoacyl-[acyl-carrier-protein] reductase (n-C14:1) | H+ + NADPH + 3-oxo-cis-myristol-7-eoyl-[acyl-carrier protein] <-> NADP + (R)-3-hydroxy-cis-myristol-7-eoyl-[acyl-carrier protein] | cytosol | 1.1.1.100 | - | -
rxn07977_c0: 3-hydroxyacyl-[acyl-carrier-protein] dehydratase (n-C14:1) | (R)-3-hydroxy-cis-myristol-7-eoyl-[acyl-carrier protein] -> H2O + trans-3-cis-7-myristoleoyl-[acyl-carrier protein] | cytosol | 4.2.1.59 | - | -
rxn08390_c0: enoyl-[acyl-carrier-protein] reductase (NADH) (n-C14:1) | H+ + NADH + trans-3-cis-7-myristoleoyl-[acyl-carrier protein] <-> NAD + Tetradecenoyl-ACP | cytosol | 1.3.1.9 | CP022479_1_2161 | -
rxn08000_c0: 3-oxoacyl-[acyl-carrier-protein] synthase (n-C16:1) | H+ + Malonyl-acyl-carrierprotein- + Tetradecenoyl-ACP -> CO2 + ACP + 3-oxo-cis-palm-9-eoyl-[acyl-carrier protein] | cytosol | 2.3.1.179, 2.3.1.41 | CP022479_1_2165 | -
rxn07991_c0: 3-oxoacyl-[acyl-carrier-protein] reductase (n-C16:1) | H+ + NADPH + 3-oxo-cis-palm-9-eoyl-[acyl-carrier protein] <-> NADP + (R)-3-hydroxy-cis-palm-9-eoyl-[acyl-carrier protein] | cytosol | 1.1.1.100 | - | -
rxn07978_c0: 3-hydroxyacyl-[acyl-carrier-protein] dehydratase (n-C16:1) | (R)-3-hydroxy-cis-palm-9-eoyl-[acyl-carrier protein] -> H2O + trans-3-cis-9-palmitoleoyl-[acyl-carrier protein] | cytosol | 4.2.1.59 | - | -
rxn08394_c0: enoyl-[acyl-carrier-protein] reductase (NADH) (n-C16:1) | H+ + NADH + trans-3-cis-9-palmitoleoyl-[acyl-carrier protein] <-> NAD + Hexadecenoyl-ACP | cytosol | 1.3.1.9 | CP022479_1_2161 | -
rxn08002_c0: 3-oxoacyl-[acyl-carrier-protein] synthase (n-C18:1) | H+ + Malonyl-acyl-carrierprotein- + Hexadecenoyl-ACP -> CO2 + ACP + 3-oxo-cis-vacc-11-enoyl-[acyl-carrier protein] | cytosol | 2.3.1.179, 2.3.1.41 | CP022479_1_2165 | -
rxn07993_c0: 3-oxoacyl-[acyl-carrier-protein] reductase (n-C18:1) | H+ + NADPH + 3-oxo-cis-vacc-11-enoyl-[acyl-carrier protein] <-> NADP + (R)-3-hydroxy-cis-vacc-11-enoyl-[acyl-carrier protein] | cytosol | 1.1.1.100 | - | -
rxn07980_c0: 3-hydroxyacyl-[acyl-carrier-protein] dehydratase (n-C18:1) | (R)-3-hydroxy-cis-vacc-11-enoyl-[acyl-carrier protein] -> H2O + trans-3-cis-11-vacceoyl-[acyl-carrier protein] | cytosol | 4.2.1.59 | - | -
rxn08398_c0: enoyl-[acyl-carrier-protein] reductase (NADH) (n-C18:1) | H+ + NADH + trans-3-cis-11-vacceoyl-[acyl-carrier protein] <-> NAD + Octadecenoyl-ACP | cytosol | 1.3.1.9 | CP022479_1_2161 | -
rxn08399_c0: enoyl-[acyl-carrier-protein] reductase (NADPH) (n-C18:1) | H+ + NADPH + trans-3-cis-11-vacceoyl-[acyl-carrier protein] <-> NADP + Octadecenoyl-ACP | cytosol | 1.3.1.10, 1.3.1.104, 1.3.1.39 | CP022479_1_2161 | -
rxn08395_c0: enoyl-[acyl-carrier-protein] reductase (NADPH) (n-C16:1) | H+ + NADPH + trans-3-cis-9-palmitoleoyl-[acyl-carrier protein] <-> NADP + Hexadecenoyl-ACP | cytosol | 1.3.1.10, 1.3.1.104, 1.3.1.39 | CP022479_1_2161 | -
rxn08391_c0: enoyl-[acyl-carrier-protein] reductase (NADPH) (n-C14:1) | H+ + NADPH + trans-3-cis-7-myristoleoyl-[acyl-carrier protein] <-> NADP + Tetradecenoyl-ACP | cytosol | 1.3.1.10, 1.3.1.104, 1.3.1.39 | CP022479_1_2161 | -
rxn08387_c0: enoyl-[acyl-carrier-protein] reductase (NADPH) (n-C12:1) | H+ + NADPH + trans-3-cis-5-dodecenoyl-[acyl-carrier protein] <-> NADP + cis-dodec-5-enoyl-[acyl-carrier protein] | cytosol | 1.3.1.10, 1.3.1.104, 1.3.1.39 | CP022479_1_2161 | -
rxn13667_c0: b-ketoacyl synthetase (Iso-C14:0) | 12 H+ + 8 NADPH + 4 Malonyl-acyl-carrierprotein- + Iso-C6:0 ACP -> 4 H2O + 4 CO2 + 8 NADP + 4 ACP + Iso-C14:0 ACP | cytosol | 2.3.1.179, 2.3.1.41 | CP022479_1_2165 | -
rxn13668_c0: b-ketoacyl synthetase (Iso-C15:0) | 12 H+ + 8 NADPH + 4 Malonyl-acyl-carrierprotein- + Iso-C7:0 ACP -> 4 H2O + 4 CO2 + 8 NADP + 4 ACP + iso-C15:0 ACP | cytosol | 2.3.1.179, 2.3.1.41 | CP022479_1_2165 | -
rxn13669_c0: b-ketoacyl synthetase (C15:0) | 15 H+ + 10 NADPH + 5 Malonyl-acyl-carrierprotein- + Fatty Acid (n-C5:0 ACP) -> 5 H2O + 5 CO2 + 10 NADP + 5 ACP + pentadecanoyl-ACP (n-C15:0ACP) | cytosol | 2.3.1.179, 2.3.1.41 | CP022479_1_2165 | -
rxn13671_c0: b-ketoacyl synthetase (Iso-C16:0) | 15 H+ + 10 NADPH + 5 Malonyl-acyl-carrierprotein- + Iso-C6:0 ACP -> 5 H2O + 5 CO2 + 10 NADP + 5 ACP + Iso-C16:0 ACP | cytosol | 2.3.1.179, 2.3.1.41 | CP022479_1_2165 | -
rxn13673_c0: b-ketoacyl synthetase (C17:0) | 18 H+ + 12 NADPH + 6 Malonyl-acyl-carrierprotein- + Fatty Acid (n-C5:0 ACP) -> 6 H2O + 6 CO2 + 12 NADP + 6 ACP + heptadecanoyl-ACP (n-C17:0ACP) | cytosol | 2.3.1.179, 2.3.1.41 | CP022479_1_2165 | -